One subsystem of KBase model GCF_000176855.2, a genome-scale metabolic model of Paracidovorax avenae ATCC 19860: 4 reactions and 4 genes.
The model file names no subsystems; reactions are grouped by the subsystem or pathway that their identifiers have in BiGG, VMH, KEGG or MetaCyc, so a group may be only a fragment of its pathway.

- Acetyl-CoA + Maltose → CoA + Acetyl-maltose in the cytosol. Acetyl-CoA:maltose O-acetyltransferase (EC 2.3.1.79), encoded by ACAV_RS11825. KEGG R06251.
- Glycolate + Ubiquinone-8 ⇌ Glyoxalate + Ubiquinol-8 in the cytosol. Glycolate oxidase, encoded by glcF [ACAV_RS01455] and glcE [ACAV_RS01445] and ACAV_RS02995.
- Glycolate + Menaquinone 8 → Glyoxalate + Menaquinol 8 in the cytosol. Glycolate oxidase, encoded by glcF [ACAV_RS01455] and glcE [ACAV_RS01445] and ACAV_RS02995.
- Glycolate + 2-Demethylmenaquinone 8 → Glyoxalate + 2-Demethylmenaquinol 8 in the cytosol. Glycolate oxidase, encoded by glcF [ACAV_RS01455] and glcE [ACAV_RS01445] and ACAV_RS02995.

Genes: ACAV_RS11825, glcF, glcE, ACAV_RS02995

Subsystem: Alternate Carbon Metabolism